iCN652 (dxg-9527/mqc): Tyrosine metabolism
Organism: Acinetobacter baumannii AYE
14 reactions and 36 genes.
The model file names no subsystems; reactions are grouped by the subsystem or pathway that their identifiers have in BiGG, VMH, KEGG or MetaCyc, so a group may be only a fragment of its pathway.

1. 5 carboxymethyl 2 hydroxymuconate delta isomerase (5CM2HMUDI)
   5-Carboxymethyl-2-hydroxymuconate => 5-Carboxy-2-oxohept-3-enedioate  (cytosol)
   Genes: ABAYE1465

2. Maleylacetoacetate isomerase (MACACI), EC 5.2.1.2
   4 Maleylacetoacetate C8H6O6 => 4 Fumarylacetoacetate C8H6O6  (cytosol)
   Genes: ABAYE0067

3. Fumarylacetoacetase (FUMAC), EC 3.7.1.2
   4 Fumarylacetoacetate C8H6O6 + H2O <=> Acetoacetate + Fumarate + H+  (cytosol)
   Genes: ABAYE0068

4. 3,4-Dihydroxyphenylethyleneglycol NAD+ oxidoreductase (34DHOXPEGOX), EC 1.1.1.1
   3,4-Dihydroxymandelaldehyde + H+ + Nicotinamide adenine dinucleotide - reduced <=> 3,4-Dihydroxyphenylethyleneglycol + Nicotinamide adenine dinucleotide  (cytosol)
   Genes: ABAYE0763 or ABAYE1463 or ABAYE1522 or ABAYE1861 or p2ABAYE0004 or p3ABAYE0020 or p3ABAYE0024

5. FBFM2
   Nicotinamide adenine dinucleotide - reduced + O2 + Tyramine <=> Dopamine + Nicotinamide adenine dinucleotide  (cytosol)
   Genes: ABAYE0129 or ABAYE0435 or ABAYE2606 or ABAYE2614

6. CAOPT3
   Dopamine + O2 <=> 3,4-Dihydroxyphenylacetaldehyde + Hydrogen peroxide + Ammonium  (cytosol)
   Genes: ABAYE1710

7. DPCHR
   2-L-Carboxy-2,3-dihydroindole-5,6-quinone + H+ <=> CO2 + Dopamine  (cytosol)
   Genes: ABAYE1027

8. DHI56
   CO2 + Dopamine <=> Dhi562  (cytosol)

9. FBFM3
   4-Hydroxyphenylacetaldehyde + Nicotinamide adenine dinucleotide phosphate - reduced + O2 <=> S)-4-Hydroxymandelonitrile + Nicotinamide adenine dinucleotide phosphate  (cytosol)
   Genes: ABAYE0129 or ABAYE0435 or ABAYE2606 or ABAYE2614

10. FLAVO2
   H2O + H+ + 3-hydroxyphenylacetate + Nicotinamide adenine dinucleotide - reduced + O2 <=> 3-4-Dihydroxyphenylacetate + Nicotinamide adenine dinucleotide  (cytosol)
   Genes: ABAYE3078

11. CAOPT2
   O2 + Tyramine <=> 4-Hydroxyphenylacetate + Hydrogen peroxide + Ammonium  (cytosol)
   Genes: ABAYE1710

12. OMP
   N-methyltyraminium + S-Adenosyl-L-methionine <=> Hordenine + S-Adenosyl-L-homocysteine  (cytosol)
   Genes: ABAYE0624 or ABAYE2481 or ABAYE2566 or ABAYE2771 or ABAYE2871

13. BKCT
   Glycine + 4 Hydroxyphenylacetyl CoA C29H42N7O18P3S <=> Coenzyme A + 4-Hydroxyphenylacetylglycine  (cytosol)
   Genes: ABAYE0497 or ABAYE0625 or ABAYE1513 or ABAYE1675 or ABAYE1715 or ABAYE1811 or ABAYE2153 or ABAYE2367 or ABAYE2457 or ABAYE2483 or ABAYE3572 or ABAYE3588 or ABAYE3697 or ABAYE3807

14. HGENT
   Homogentisate + Nicotinamide adenine dinucleotide phosphate - reduced + O2 <=> CO2 + Genald + Nicotinamide adenine dinucleotide phosphate  (cytosol)